Path2Models BMID000000141751: Terpenoid backbone biosynthesis
Organism: Propionibacterium acnes (strain SK137)
18 reactions and 21 genes.
The model assigns no subsystems; reactions are grouped by the KEGG pathway of their KEGG reaction, so a group may be only a fragment of its pathway. Arrows are two-way because the pipeline did not curate directions.

1. 1-Deoxy-D-xylulose-5-phosphate pyruvate-lyase (carboxylating) (MNXR1819_i), EC 2.2.1.7
   H(+) + pyruvate + D-glyceraldehyde 3-phosphate <=> CO(2) + 1-deoxy-D-xylulose 5-phosphate(2-)  (intracellular)
   Genes: HMPREF0675_4122 or MetaCyc_GHRZ_1112_MONOMER

2. 1-Deoxy-D-xylulose-5-phosphate isomeroreductase (MNXR1818_i), EC 1.1.1.267
   H(+) + NADPH + 1-deoxy-D-xylulose 5-phosphate(2-) <=> 2-C-methyl-D-erythritol 4-phosphate(2-) + NADP(+)  (intracellular)
   Genes: HMPREF0675_4577 or MetaCyc_GHRZ_1564_MONOMER

3. CTP: 2-C-Methyl-D-erythritol 4-phosphate cytidylyltransferase (MNXR3483_i), EC 2.7.7.60
   H(+) + diphosphate(3-) + 4-CDP-2-C-methyl-D-erythritol(2-) <=> H(+) + 2-C-methyl-D-erythritol 4-phosphate(2-) + CTP(3-)  (intracellular)
   Genes: HMPREF0675_3395 or MetaCyc_GHRZ_392_MONOMER

4. dimethyallyl diphosphate:NADP+ oxidoreductase (MNXR57608_i), EC 1.17.1.2
   Dimethylallyl diphosphate + H2O + NADP(+) <=> H(+) + NADPH + 1-hydroxy-2-methyl-2-(E)-butenyl 4-diphosphate  (intracellular)
   Genes: HMPREF0675_3632 or MetaCyc_GHRZ_625_MONOMER

5. (E)-4-hydroxy-3-methylbut-2-en-1-yl-diphosphate:oxidized ferredoxin oxidoreductase (hydrating) (MNXR57061_i), EC 1.17.7.1
   H(+) + 2-C-methyl-D-erythritol 2,4-cyclic diphosphate(2-) + 2 reduced ferredoxin <=> 2 oxidized ferredoxin + H2O + 1-hydroxy-2-methyl-2-(E)-butenyl 4-diphosphate  (intracellular)
   Genes: HMPREF0675_4573 or MetaCyc_GHRZ_1560_MONOMER

6. R08210 (MNXR55241_i), EC 1.17.1.2
   Dimethylallyl diphosphate + H2O + NAD(+) <=> H(+) + NADH(2-) + 1-hydroxy-2-methyl-2-(E)-butenyl 4-diphosphate  (intracellular)
   Genes: HMPREF0675_3632

7. isopentenyl-diphosphate:NAD(P)+ oxidoreductase (MNXR57060_i), EC 1.17.1.2
   H2O + NADP(+) + Isopentenyl diphosphate <=> H(+) + NADPH + 1-hydroxy-2-methyl-2-(E)-butenyl 4-diphosphate  (intracellular)
   Genes: HMPREF0675_3632 or MetaCyc_GHRZ_625_MONOMER

8. isopentenyl-diphosphate:NAD+ oxidoreductase (MNXR55660_i), EC 1.17.1.2
   H2O + NAD(+) + Isopentenyl diphosphate <=> H(+) + NADH(2-) + 1-hydroxy-2-methyl-2-(E)-butenyl 4-diphosphate  (intracellular)
   Genes: HMPREF0675_3632

9. geranylgeranyl reductase (MNXR56321_i), EC 1.3.1.83
   H(+) + Geranylgeranyl diphosphate + 3 NADPH <=> 3 NADP(+) + Phytyl diphosphate  (intracellular)
   Genes: MetaCyc_GHRZ_1979_MONOMER

10. ATP:4-(Cytidine 5'-diphospho)-2-C-methyl-D-erythritol 2-phosphotransferase (MNXR1102_i), EC 2.7.1.148
   H(+) + 4-CDP-2-C-methyl-D-erythritol 2-phosphate + ADP <=> 4-CDP-2-C-methyl-D-erythritol(2-) + ATP  (intracellular)
   Genes: HMPREF0675_3577 or MetaCyc_GHRZ_572_MONOMER

11. Isopentenyl-diphosphate delta3-delta2-isomerase (MNXR55657_i), EC 5.3.3.2
   Dimethylallyl diphosphate <=> Isopentenyl diphosphate  (intracellular)
   Genes: HMPREF0675_5171 or MetaCyc_GHRZ_2153_MONOMER

12. GPPSYN-RXN (MNXR55238_i), EC 2.5.1.1, 2.5.1.10, 2.5.1.29
   Dimethylallyl diphosphate + Isopentenyl diphosphate <=> Geranyl diphosphate + diphosphate(3-)  (intracellular)
   Genes: HMPREF0675_3801

13. Z-farnesyl diphosphate synthase (MNXR57259_i), EC 2.5.1.68
   3 H(+) + Geranyl diphosphate + Isopentenyl diphosphate <=> diphosphate(3-) + (2Z,6E)-Farnesyl diphosphate  (intracellular)
   Genes: HMPREF0675_3624

14. Geranyl-diphosphate:isopentenyl-diphosphate geranyltrans-transferase (MNXR55607_i), EC 2.5.1.1, 2.5.1.10, 2.5.1.29
   Geranyl diphosphate + Isopentenyl diphosphate <=> diphosphate(3-) + Farnesyl diphosphate  (intracellular)
   Genes: HMPREF0675_3801

15. (2E,6E)-farnesyl-diphosphate:isopentenyl-diphosphate cistransferase (adding 8 isopentenyl units) (MNXR55990_i), EC 2.5.1.31
   Farnesyl diphosphate + 8 Isopentenyl diphosphate <=> 8 diphosphate(3-) + Undecaprenyl diphosphate  (intracellular)
   Genes: HMPREF0675_3998 or MetaCyc_GHRZ_617_MONOMER or MetaCyc_GHRZ_989_MONOMER

16. trans,trans-Farnesyl-diphosphate:isopentenyl-diphosphate farnesyltranstransferase (MNXR55435_i), EC 2.5.1.29
   Farnesyl diphosphate + Isopentenyl diphosphate <=> diphosphate(3-) + Geranylgeranyl diphosphate  (intracellular)
   Genes: HMPREF0675_3801

17. (2E,6E)-farnesyl-diphosphate:isopentenyl-diphosphate farnesyltranstransferase (adding 4 isopentenyl units) (MNXR57009_i), EC 2.5.1.30
   Farnesyl diphosphate + 4 Isopentenyl diphosphate <=> 4 diphosphate(3-) + all-trans-Heptaprenyl diphosphate  (intracellular)
   Genes: HMPREF0675_4978

18. 2-Phospho-4-(cytidine 5'-diphospho)-2-C-methyl-D-erythritol CMP-lyase (cyclizing) (MNXR3474_i), EC 4.6.1.12
   4-CDP-2-C-methyl-D-erythritol 2-phosphate <=> 2-C-methyl-D-erythritol 2,4-cyclic diphosphate(2-) + CMP  (intracellular)
   Genes: MetaCyc_GHRZ_392_MONOMER

Genes: HMPREF0675_4122, MetaCyc_GHRZ_1112_MONOMER, HMPREF0675_4577, MetaCyc_GHRZ_1564_MONOMER, HMPREF0675_3395, MetaCyc_GHRZ_392_MONOMER, HMPREF0675_3577, MetaCyc_GHRZ_572_MONOMER, HMPREF0675_4573, MetaCyc_GHRZ_1560_MONOMER, HMPREF0675_3632, MetaCyc_GHRZ_625_MONOMER, HMPREF0675_5171, MetaCyc_GHRZ_2153_MONOMER, HMPREF0675_3801, HMPREF0675_3624, HMPREF0675_3998, MetaCyc_GHRZ_617_MONOMER, MetaCyc_GHRZ_989_MONOMER, HMPREF0675_4978, MetaCyc_GHRZ_1979_MONOMER